Sulfur metabolism in Escherichia coli MS 85 1
Subsystem of AGORA2 Escherichia coli MS 85 1, a genome-scale metabolic model of Escherichia coli MS 85 1, version 2.01. It holds 13 reactions and 22 genes.

- S-Alkyl-L-cysteine S-oxide <=> 2-aminoacrylic acid + Alkyl sulfenate in the cytosol. S-Alkyl-L-cysteine S-oxide alkyl-sulfenate-lyase, encoded by HMPREF9350_RS21660 or WP_001320425.1.
- Menaquinol 8 + Phosphoadenosine phosphosulfate => 2 H+ + Menaquinone 8 + adenosine 3,5-bismonophosphate(4-) + Sulfite in the cytosol. Adenosine phosphosulfate reductase (Menaquinol) (EC 1.8.4.8), encoded by 679202.3.1149_12.peg.
- 5 H+ + 3 NADPH + Sulfite => 3 H2O + Hydrogen sulfide + 3 NADP+ in the cytosol. sulfite reductase (NADPH2) (EC 1.8.1.2), encoded by 679202.3.1150_14.peg or 679202.3.1151_15.peg.
- 2 Reduced glutathione + thiosulfate(2-) <=> Oxidized glutathione + Hydrogen sulfide + Sulfite in the cytosol. Thiosulfate thiol sulfurtransferase, encoded by WP_000144575.1 or WP_024198473.1.
- hydrogen cyanide + thiosulfate(2-) <=> H+ + Sulfite + thiocyanate in the cytosol. Thiosulfate Sulfurtransferase (EC 2.8.1.1), encoded by HMPREF9350_RS16270.
- 2 Aryl thiol + Hydroperoxide <=> H2O + alcohol + Oxidized thiol-containing reductant (R-S-S-R) in the cytosol. thiol-containing-reductant:hydroperoxide oxidoreductase, encoded by WP_001068682.1.
- H2O + S-Methyl-3-phospho-1-thio-D-glycerate <=> H+ + S-Methyl-1-thio-D-glycerate + phosphate in the cytosol. S-Methyl-3-phospho-1-thio-D-glycerate phosphohydrolase, encoded by WP_001031708.1 or HMPREF9350_RS16460.
- phosphate + Sulfoacetaldehyde => Acetyl phosphate + H+ + Sulfite in the cytosol. Sulfoacetaldehyde acetyltransferase (EC 2.3.3.15), encoded by HMPREF9350_RS17945 or WP_001285907.1.
- ATP + GTP + H2O + sulfate => 5-adenylyl sulfate(2-) + GDP + phosphate + Diphosphate in the cytosol. Sulfate adenyltransferase (EC 2.7.7.4), encoded by HMPREF9350_RS09605 and (HMPREF9350_RS09600 or WP_000372108.1).
- 2-Oxoglutarate + O2 + Taurine => Aminoacetaldehyde + CO2 + H+ + Sulfite + Succinate in the cytosol. Taurine dioxygenase (EC 1.14.11.17), encoded by HMPREF9350_RS17785.
- Reduced FMN + O2 + Taurine => Aminoacetaldehyde + FMN + H2O + H+ + Sulfite in the cytosol. FMN-dependent monooxygenase taurine, encoded by HMPREF9350_RS24160 or WP_000055996.1.
- H2O + Phosphoadenosine phosphosulfate + Reduced thioredoxin => AMP + 2 H+ + phosphate + Sulfite + Oxidized thioredoxin in the cytosol. AMP,sulfite:thioredoxin-disulfide oxidoreductase(adenosine-5-phosphosulfate-forming) (EC 1.8.4.10), encoded by HMPREF9350_RS20345 and unknown gene.
- H+ + NADPH + Oxidized thioredoxin <=> NADP+ + Reduced thioredoxin in the cytosol. Thioredoxin reductase (EC 1.8.1.9), encoded by WP_000537418.1 or HMPREF9350_RS24395.

Genes: HMPREF9350_RS21660, WP_001320425.1, 679202.3.1149_12.peg, WP_001068682.1, WP_001031708.1, HMPREF9350_RS16460, HMPREF9350_RS20345, HMPREF9350_RS17945, WP_001285907.1, HMPREF9350_RS09605, HMPREF9350_RS09600, WP_000372108.1, 679202.3.1150_14.peg, 679202.3.1151_15.peg, HMPREF9350_RS17785, HMPREF9350_RS24160, WP_000055996.1, HMPREF9350_RS16270, WP_000537418.1, HMPREF9350_RS24395, WP_000144575.1, WP_024198473.1